One subsystem of Lactobacillus rhamnosus CASL (Tjmoutinho/Lactobacillus), a genome-scale metabolic model of Lacticaseibacillus rhamnosus CASL: 4 reactions and 3 genes.
The model file names no subsystems; reactions are grouped by the subsystem or pathway that their identifiers have in BiGG, VMH, KEGG or MetaCyc, so a group may be only a fragment of its pathway.

reaction | equation | compartment | EC | gene rule | PMID
rxn03366 | H2O + NADP + 5-(2'-Formylethyl)-4,6-dihydroxypicolinate <=> NADPH + 2 H+ + 5-(2'-Carboxyethyl)-4,6-dihydroxypicolinate | cytosol | 1.2.1.- | 1078018_._5_._peg_._3 | -
rxn03365 | H2O + NAD + 5-(2'-Formylethyl)-4,6-dihydroxypicolinate <=> NADH + 2 H+ + 5-(2'-Carboxyethyl)-4,6-dihydroxypicolinate | cytosol | 1.2.1.- | 1078018_._5_._peg_._3 | -
2-oxoadipate dehydrogenase complex | NAD + CoA + H+ + 2-Oxoadipate <=> NADH + CO2 + Glutaryl-CoA | cytosol | 1.2.4.2, 1.8.1.4, 2.3.1.61 | 1078018_._5_._peg_._1939 | -
Indole-3-acetamide amidohydrolase | H2O + Indole-3-acetamide => NH3 + Indoleacetate | cytosol | 3.5.1.4 | 1078018_._5_._peg_._1001 | -

Subsystem: Tryptophan metabolism